One subsystem of GCA_900537995.1 (dienerlab/2026_strain_course), a genome-scale metabolic model of an organism or community that the file does not name: 4 reactions and 3 genes.

1. 5-phosphoribosylamine:diphosphate phospho-alpha-D-ribosyltransferase (glutamate-amidating), EC 2.4.2.14
   H2O + L-Glutamine + PRPP -> PPi + H+ + L-Glutamate + 5-Phosphoribosylamine  (cytosol)
   Genes: LR027880_1_1260
   KEGG R01072; MetaNetX MNXR100287

2. 5-Phospho-D-ribosylamine:glycine ligase (ADP-forming), EC 6.3.4.13
   ATP + Glycine + 5-Phosphoribosylamine -> Phosphate + H+ + ADP + GAR  (cytosol)
   Genes: LR027880_1_1035
   KEGG R04144; MetaNetX MNXR103139

3. 5'-Phosphoribosylformylglycinamide:L-glutamine amido-ligase (ADP-forming), EC 6.3.5.3
   H2O + ATP + L-Glutamine + N-Formyl-GAR -> Phosphate + H+ + ADP + L-Glutamate + 5'-Phosphoribosylformylglycinamidine  (cytosol)
   MetaNetX MNXR108904

4. 2-(Formamido)-N1-(5-phosphoribosyl)acetamidine cyclo-ligase (ADP-forming), EC 6.3.3.1
   ATP + 5'-Phosphoribosylformylglycinamidine -> Phosphate + H+ + ADP + AIR  (cytosol)
   Genes: LR027880_1_1033
   MetaNetX MNXR108734

Genes: LR027880_1_1260, LR027880_1_1035, LR027880_1_1033

Subsystem: 5-aminoimidazole ribonucleotide biosynthesis II